One subsystem of 1305849.3 (emmamglass/Bacterial_Pathogens_GENRE_Database), a genome-scale metabolic model of Enterococcus faecium Aus0085: 16 reactions and 20 genes.
The model file names no subsystems; reactions are grouped by the subsystem or pathway that their identifiers have in BiGG, VMH, KEGG or MetaCyc, so a group may be only a fragment of its pathway.
The model names genes by KEGG entries, such as efc:EFAU004_02476. These are probably homologs, not this organism's own genes.

reaction | equation | compartment | EC | gene rule | PMID
Rxnbwi-19.X | ATP + NAD ⇌ NADP + ADP + H+ | cytosol | 2.7.1.23 | efc:EFAU004_02476 | -
Maleamate Amidohydrolase | Maleate + NH3 ⇌ Maleamate + H2O | cytosol | 3.5.1.107 | scya:EJ357_22515 | -
NAD diphosphatase | H2O + NAD → AMP + 2 H+ + Nicotinamide ribonucleotide | cytosol | 3.6.1.22, 3.6.1.9 | cser:CCO03_11330 | -
Nicotinamide ribonucleotide phosphohydrolase | Nicotinamide ribonucleotide + H2O ⇌ N-Ribosylnicotinamide + Phosphate | cytosol | 3.1.3.5 | pbd:PBOR_07540 or bmet:BMMGA3_14325 or pste:PSTEL_07250 | -
N-Ribosylnicotinamide:orthophosphate ribosyltransferase | Phosphate + N-Ribosylnicotinamide ⇌ Nicotinamide + H+ + Ribose 1-phosphate | cytosol | 2.4.2.1 | efc:EFAU004_00085 or efc:EFAU004_00086 | -
Nicotinamidase | H2O + Nicotinamide ⇌ NH3 + Niacin | cytosol | 3.5.1.19, 3.5.1.4 | carc:NY10_1468 or tep:TepRe1_1603 or afg:AFULGI_00024210 | -
Nicotinate D-ribonucleoside:orthophosphate ribosyltransferase | Nicotinate D-ribonucleoside + Phosphate ⇌ H+ + Niacin + Ribose 1-phosphate | cytosol | 2.4.2.1 | efc:EFAU004_00085 or efc:EFAU004_00086 | -
Nicotinate Phosphoribosyltransferase | PPi + Nicotinate ribonucleotide ⇌ PRPP + Niacin | cytosol | 2.4.2.11 | aaxa:NCTC10138_01451 or efc:EFAU004_02353 | -
N-ribosylnicotinamide ribohydrolase | H2O + N-Ribosylnicotinamide → H+ + Nicotinamide + beta-D-Ribofuranose | cytosol | 3.2.2.-, 3.2.2.1 | efau:EFAU085_02095 | -
ATP:N-ribosylnicotinamide 5'-phosphotransferase | ATP + N-Ribosylnicotinamide ⇌ ADP + H+ + Nicotinamide ribonucleotide | cytosol | 2.7.1.22 | smf:Smon_0517 | -
Atp:Nicotinamide-Nucleotide Adenylyltransferase, Nucleus | ATP + Nicotinamide ribonucleotide ⇌ NAD + PPi | cytosol | 2.7.7.1, 2.7.7.18 | mul:MUL_3692 or efc:EFAU004_01311 or smf:Smon_0517 or clt:CM240_1495 | -
Nicotinamide-D-ribonucleotide amidohydrolase | H2O + Nicotinamide ribonucleotide ⇌ NH3 + Nicotinate ribonucleotide | cytosol | 3.5.1.42 | efc:EFAU004_02643 | -
Nicotinate D-ribonucleotide phosphohydrolase | H2O + Nicotinate ribonucleotide → Nicotinate D-ribonucleoside + Phosphate | cytosol | 3.1.3.5 | pbd:PBOR_07540 or bmet:BMMGA3_14325 or pste:PSTEL_07250 | -
Atp:Nicotinamide-Nucleotide Adenylyltransferase, Nucleus | ATP + Nicotinate ribonucleotide → Deamido-NAD + PPi | cytosol | 2.7.7.1, 2.7.7.18 | mul:MUL_3692 or efc:EFAU004_01311 or smf:Smon_0517 or clt:CM240_1495 | -
Deamino-NAD+ nucleotidohydrolase | H2O + Deamido-NAD ⇌ AMP + 2 H+ + Nicotinate ribonucleotide | cytosol | 3.6.1.22, 3.6.1.9 | cser:CCO03_11330 | -
Nad(+) Synthetase | ATP + NH3 + Deamido-NAD → NAD + PPi + AMP + 2 H+ | cytosol | 6.3.1.5, 6.3.5.1 | efc:EFAU004_02352 | -

Subsystem: Nicotinate and nicotinamide metabolism